KBase model GCF_000318015.1: Benzoate degradation
Organism: Bordetella bronchiseptica 253
6 reactions and 12 genes.
The model file names no subsystems; reactions are grouped by the subsystem or pathway that their identifiers have in BiGG, VMH, KEGG or MetaCyc, so a group may be only a fragment of its pathway.

reaction | equation | compartment | EC | gene rule | PMID
rxn01452_c0: (S)-3-Hydroxybutanoyl-CoA:NADP+ oxidoreductase | NADP + (S)-3-Hydroxybutyryl-CoA ⇌ NADPH + H+ + Acetoacetyl-CoA | cytosol | 1.1.1.157 | BN112_2995 and BN112_1960 and BN112_1773 | -
rxn03897_c0: benzoate 1,2-dioxygenase | NADH + O2 + H+ + Benzoate → NAD + cis-1,2-dihydroxybenzoate | cytosol | 1.14.12.10 | BN112_4277 or BN112_4278 | -
rxn02483_c0: 4-Carboxymuconolactone carboxy-lyase | H+ + 4-Carboxymuconolactone → CO2 + 3-oxoadipate-enol-lactone | cytosol | 4.1.1.44 | BN112_2786 and BN112_2470 and BN112_2373 and BN112_4332 | -
rxn02144_c0: 4-Carboxymethylbut-3-en-4-olide enol-lactonohydrolase | H2O + 3-oxoadipate-enol-lactone → H+ + 3-Oxoadipate | cytosol | 3.1.1.24 | BN112_0309 and BN112_3003 | -
rxn02788_c0: 4-oxalocrotonate tautomerase | 2-Hydroxymuconate → 4-Oxalocrotonate | cytosol | 5.3.2.-, 5.3.2.6 | BN112_3162 | -
rxn03898_c0: rxn03898 | NADPH + O2 + H+ + Benzoate → NADP + cis-1,2-dihydroxybenzoate | cytosol | 1.14.12.10 | BN112_4277 or BN112_4278 | -

Genes: BN112_2995, BN112_1960, BN112_1773, BN112_4277, BN112_4278, BN112_2786, BN112_2470, BN112_2373, BN112_4332, BN112_0309, BN112_3003, BN112_3162